Pathway: Biosynthesis of nucleotide sugars - Burkholderia sp. MS455
KEGG pathway buv01250
Organism: Burkholderia sp. MS455 (Prokaryotes > Bacteria > Betaproteobacteria > Burkholderia)
Derived from the reference map by orthology, which does not show that the pathway is active here.
Only part of this genome's gene assignments is listed here.
Class: Pathway map

[ADP-LDmanHep biosynthesis, sedoheptulose-7P => ADP-LDmanHep (module M00064, complete in this genome)]
1. Sedoheptulose 7-phosphate => D-glycero-beta-D-manno-Heptose 7-phosphate. Reaction R05645.
2. D-glycero-beta-D-manno-Heptose 7-phosphate => D-glycero-beta-D-manno-Heptose 1,7-bisphosphate. Reaction R05646.
3. D-glycero-beta-D-manno-Heptose 1,7-bisphosphate => D-glycero-beta-D-manno-Heptose 1-phosphate. D-glycero-beta-D-manno-Heptose 1,7-bisphosphate + H2O <=> D-glycero-beta-D-manno-Heptose 1-phosphate + Orthophosphate (R05647, EC 3.1.3.82). Catalysed by D-glycero-D-manno-heptose 1,7-bisphosphate phosphatase: gmhB (FPJ27_34040).
4. D-glycero-beta-D-manno-Heptose 1-phosphate => ADP-D-glycero-beta-D-manno-heptose. ATP + D-glycero-beta-D-manno-Heptose 1-phosphate <=> Diphosphate + ADP-D-glycero-beta-D-manno-heptose (R05644, EC 2.7.7.70). Catalysed by D-glycero-beta-D-manno-heptose 1-phosphate adenylyltransferase: rfaE2 (FPJ27_35175).
5. ADP-D-glycero-beta-D-manno-heptose <=> ADP-L-glycero-beta-D-manno-heptose (R05176, EC 5.1.3.20). Catalysed by ADP-L-glycero-D-manno-heptose 6-epimerase: rfaD (FPJ27_24785).

[CMP-KDO biosynthesis, ribulose-5P => CMP-KDO (module M00063, complete in this genome)]
1. D-Ribulose 5-phosphate => D-Arabinose 5-phosphate. Reaction R01530.
2. D-Arabinose 5-phosphate => 3-Deoxy-D-manno-octulosonate 8-phosphate. Reaction R03254.
3. 3-Deoxy-D-manno-octulosonate 8-phosphate => 3-Deoxy-D-manno-octulosonate. 3-Deoxy-D-manno-octulosonate 8-phosphate + H2O <=> 3-Deoxy-D-manno-octulosonate + Orthophosphate (R03350, EC 3.1.3.45). Catalysed by 3-deoxy-D-manno-octulosonate 8-phosphate phosphatase (KDO 8-P phosphatase): FPJ27_34495.
4. 3-Deoxy-D-manno-octulosonate => CMP-3-deoxy-D-manno-octulosonate. CTP + 3-Deoxy-D-manno-octulosonate <=> Diphosphate + CMP-3-deoxy-D-manno-octulosonate (R03351, EC 2.7.7.38). Catalysed by 3-deoxy-manno-octulosonate cytidylyltransferase (CMP-KDO synthetase): kdsB (FPJ27_33255).

[UDP-GlcNAc biosynthesis, prokaryotes, Fru-6P => UDP-GlcNAc (module M00909, complete in this genome)]
1. D-Fructose 6-phosphate => D-Glucosamine 6-phosphate. Reaction R00768.
2. D-Glucosamine 6-phosphate => alpha-D-Glucosamine 1-phosphate. Reaction R02060.
3. alpha-D-Glucosamine 1-phosphate => N-Acetyl-alpha-D-glucosamine 1-phosphate. Acetyl-CoA + alpha-D-Glucosamine 1-phosphate <=> CoA + N-Acetyl-alpha-D-glucosamine 1-phosphate (R05332, EC 2.3.1.157). Catalysed by bifunctional UDP-N-acetylglucosamine pyrophosphorylase / glucosamine-1-phosphate N-acetyltransferase: glmU (FPJ27_35565).
4. N-Acetyl-alpha-D-glucosamine 1-phosphate => UDP-N-acetyl-alpha-D-glucosamine. UTP + N-Acetyl-alpha-D-glucosamine 1-phosphate <=> Diphosphate + UDP-N-acetyl-alpha-D-glucosamine (R00416, EC 2.7.7.23). Catalysed by bifunctional UDP-N-acetylglucosamine pyrophosphorylase / glucosamine-1-phosphate N-acetyltransferase: glmU.

[Further reactions]
- dTDP-glucose => dTDP-4-oxo-6-deoxy-D-glucose. dTDP-glucose <=> dTDP-4-oxo-6-deoxy-D-glucose + H2O (R06513, EC 4.2.1.46). Catalysed by dTDP-glucose 4,6-dehydratase: rfbB (FPJ27_03400), rfbB (FPJ27_23840).
- GDP-mannose => GDP-4-dehydro-6-deoxy-D-mannose. GDP-mannose <=> GDP-4-dehydro-6-deoxy-D-mannose + H2O (R00888, EC 4.2.1.47). Catalysed by GDPmannose 4,6-dehydratase: gmd (FPJ27_09170), gmd (FPJ27_23895).
- D-glycero-alpha-D-manno-Heptose 1,7-bisphosphate => D-glycero-alpha-D-manno-Heptose 1-phosphate. D-glycero-alpha-D-manno-Heptose 1,7-bisphosphate + H2O <=> D-glycero-alpha-D-manno-Heptose 1-phosphate + Orthophosphate (R09771, EC 3.1.3.83). Catalysed by D-glycero-D-manno-heptose 1,7-bisphosphate phosphatase: gmhB.
- N-Acetylmuramic acid 6-phosphate => N-Acetylmuramate. N-Acetylmuramic acid 6-phosphate + H2O <=> N-Acetylmuramate + Orthophosphate (R11785, EC 3.1.3.105). Catalysed by N-acetyl-D-muramate 6-phosphate phosphatase: gph (FPJ27_24700).
- D-Glucose 1-phosphate => UDP-glucose. UTP + D-Glucose 1-phosphate <=> Diphosphate + UDP-glucose (R00289, EC 2.7.7.9). Catalysed by UTP--glucose-1-phosphate uridylyltransferase: galU (FPJ27_09200), galU (FPJ27_27000).
- UDP-glucose <=> UDP-alpha-D-galactose (R00291, EC 5.1.3.2). Catalysed by UDP-glucose 4-epimerase: galE (FPJ27_23930).
- alpha-D-Glucose 6-phosphate <=> D-Fructose 6-phosphate (R13199, EC 5.3.1.9). Catalysed by glucose-6-phosphate isomerase: FPJ27_29825.
- D-Fructose => D-Fructose 6-phosphate. ATP + D-Fructose <=> ADP + D-Fructose 6-phosphate (R00760, EC 2.7.1.4). Catalysed by fructokinase: FPJ27_27570.

[Modules complete in this genome]
- CMP-KDO biosynthesis, ribulose-5P => CMP-KDO (M00063)
- ADP-LDmanHep biosynthesis, sedoheptulose-7P => ADP-LDmanHep (M00064)
- UDP-Glc biosynthesis, Glc => UDP-Glc (M00549)
- dTDP-L-Rha biosynthesis, Glc-1P => dTDP-L-Rha (M00793)
- UDP-GlcNAc biosynthesis, prokaryotes, Fru-6P => UDP-GlcNAc (M00909)
- UDP-MurNAc biosynthesis, Fru-6P => UDP-MurNAc (M00995)
- UDP-MurNAc biosynthesis, anhMurNAc => UDP-MurNAc (M00996)
- GDP-6-deoxy-Tal biosynthesis, GDP-Man => GDP-6-deoxy-Tal (M01019)
